One subsystem of AGORA2 Bacillus cereus BAG5X12 1, a genome-scale metabolic model of Bacillus cereus BAG5X12 1, version 2.01: 127 reactions and 34 genes.

- 2-methylpropionyl-ACP,isobutyryl-ACP + H+ + Malonyl-[acyl-carrier protein] -> 4-methyl-3-oxo-pentanoyl-ACP + acyl carrier protein + CO2 in the cytosol. 2-methylpropionyl-ACPmalonyl-[acyl-carrier-protein] C-acyltransferase (decarboxylating) (EC 2.3.1.41), encoded by IEG_RS18370 and (IEG_RS19400 or IEG_RS26385 or IEG_RS18365).
- 4-methyl-3-oxo-pentanoyl-ACP + H+ + NADPH <-> 4-methyl-3-hydroxy-pentanoyl-ACP + NADP+ in the cytosol. 4-methyl-3-oxo-pentanoyl-ACPNADP+ oxidoreductase (EC 1.1.1.100), encoded by IEG_RS01730 or IEG_RS18885 or IEG_RS14865 or IEG_RS26355 or IEG_RS07070 or IEG_RS04745 or IEG_RS05580.
- 3-methylbutanoyl-ACP,isovaleryl-ACP + H+ + Malonyl-[acyl-carrier protein] -> 5-methyl-3-oxo-hexanoyl-ACP + acyl carrier protein + CO2 in the cytosol. 3-methylbutanoyl-ACPmalonyl-[acyl-carrier-protein] C-acyltransferase (decarboxylating) (EC 2.3.1.41), encoded by IEG_RS18370 and (IEG_RS18365 or IEG_RS19400 or IEG_RS26385).
- 5-methyl-3-oxo-hexanoyl-ACP + H+ + NADPH <-> 5-methyl-3-hydroxy-hexanoyl-ACP + NADP+ in the cytosol. 5-methyl-3-oxo-hexanoyl-ACPNADP+ oxidoreductase (EC 1.1.1.100), encoded by IEG_RS01730 or IEG_RS18885 or IEG_RS14865 or IEG_RS26355 or IEG_RS07070 or IEG_RS05580 or IEG_RS04745.
- 5-methyl-3-hydroxy-hexanoyl-ACP -> 5-methyl-trans-hex-2-enoyl-ACP + H2O in the cytosol. 5-methyl-3-hydroxy-hexanoyl-ACP hydro-lyase (EC 4.2.1.59), no gene assigned.
- 5-methyl-trans-hex-2-enoyl-ACP + H+ + NADH -> 5-methyl-hexanoyl-ACP + NAD+ in the cytosol. 5-methyl-trans-hex-2-enoyl-ACPNAD+ oxidoreductase (A-specific) (EC 1.3.1.9), encoded by IEG_RS18140.
- 5-methyl-hexanoyl-ACP + H+ + Malonyl-[acyl-carrier protein] -> 7-methyl-3-oxo-octanoyl-ACP + acyl carrier protein + CO2 in the cytosol. 5-methyl-hexanoyl-ACPmalonyl-[acyl-carrier-protein] C-acyltransferase (decarboxylating) (EC 2.3.1.41), encoded by (IEG_RS26385 or IEG_RS19400 or IEG_RS18365) and IEG_RS18370.
- 7-methyl-3-oxo-octanoyl-ACP + H+ + NADPH <-> 7-methyl-3-hydroxy-octanoyl-ACP + NADP+ in the cytosol. 7-methyl-3-oxo-octanoyl-ACPNADP+ oxidoreductase (EC 1.1.1.100), encoded by IEG_RS04745 or IEG_RS05580 or IEG_RS07070 or IEG_RS26355 or IEG_RS01730 or IEG_RS14865 or IEG_RS18885.
- 7-methyl-3-hydroxy-octanoyl-ACP -> 7-methyl-trans-oct-2-enoyl-ACP + H2O in the cytosol. 7-methyl-3-hydroxy-octanoyl-ACP hydro-lyase (EC 4.2.1.59), no gene assigned.
- 7-methyl-trans-oct-2-enoyl-ACP + H+ + NADH -> 7-methyl-octanoyl-ACP + NAD+ in the cytosol. 7-methyl-trans-oct-2-enoyl-ACPNAD+ oxidoreductase (A-specific) (EC 1.3.1.9), encoded by IEG_RS18140.
- 7-methyl-octanoyl-ACP + H+ + Malonyl-[acyl-carrier protein] -> 9-methyl-3-oxo-decanoyl-ACP + acyl carrier protein + CO2 in the cytosol. 7-methyl-octanoyl-ACPmalonyl-[acyl-carrier-protein] C-acyltransferase (decarboxylating) (EC 2.3.1.41), encoded by (IEG_RS18365 or IEG_RS26385 or IEG_RS19400) and IEG_RS18370.
- 9-methyl-3-oxo-decanoyl-ACP + H+ + NADPH <-> 9-methyl-3-hydroxy-decanoyl-ACP + NADP+ in the cytosol. 9-methyl-3-oxo-decanoyl-ACPNADP+ oxidoreductase (EC 1.1.1.100), encoded by IEG_RS07070 or IEG_RS05580 or IEG_RS04745 or IEG_RS18885 or IEG_RS14865 or IEG_RS01730 or IEG_RS26355.
- 9-methyl-3-hydroxy-decanoyl-ACP -> 9-methyl-trans-dec-2-enoyl-ACP + H2O in the cytosol. 9-methyl-3-hydroxy-decanoyl-ACP hydro-lyase (EC 4.2.1.59), no gene assigned.
- 9-methyl-trans-dec-2-enoyl-ACP + H+ + NADH -> 9-methyl-decanoyl-ACP + NAD+ in the cytosol. 9-methyl-trans-dec-2-enoyl-ACPNAD+ oxidoreductase (A-specific) (EC 1.3.1.9), encoded by IEG_RS18140.
- 9-methyl-decanoyl-ACP + H+ + Malonyl-[acyl-carrier protein] -> 11-methyl-3-oxo-dodecanoyl-ACP + acyl carrier protein + CO2 in the cytosol. 9-methyl-decanoyl-ACPmalonyl-[acyl-carrier-protein] C-acyltransferase (decarboxylating) (EC 2.3.1.41), encoded by IEG_RS18370 and (IEG_RS18365 or IEG_RS26385 or IEG_RS19400).
- 11-methyl-3-oxo-dodecanoyl-ACP + H+ + NADPH <-> 11-methyl-3-hydroxy-dodecanoyl-ACP + NADP+ in the cytosol. 11-methyl-3-oxo-dodecanoyl-ACPNADP+ oxidoreductase (EC 1.1.1.100), encoded by IEG_RS01730 or IEG_RS18885 or IEG_RS14865 or IEG_RS26355 or IEG_RS07070 or IEG_RS04745 or IEG_RS05580.
- 11-methyl-3-hydroxy-dodecanoyl-ACP -> 11-methyl-trans-dodec-2-enoyl-ACP + H2O in the cytosol. 11-methyl-3-hydroxy-dodecanoyl-ACP hydro-lyase (EC 4.2.1.59), no gene assigned.
- 11-methyl-trans-dodec-2-enoyl-ACP + H+ + NADH -> 11-methyl-dodecanoyl-ACP + NAD+ in the cytosol. 11-methyl-trans-dodec-2-enoyl-ACPNAD+ oxidoreductase (A-specific) (EC 1.3.1.9), encoded by IEG_RS18140.
- 11-methyl-dodecanoyl-ACP + H+ + Malonyl-[acyl-carrier protein] -> 13-methyl-3-oxo-tetra-decanoyl-ACP + acyl carrier protein + CO2 in the cytosol. 11-methyl-dodecanoyl-ACPmalonyl-[acyl-carrier-protein] C-acyltransferase (decarboxylating) (EC 2.3.1.41), encoded by (IEG_RS26385 or IEG_RS19400 or IEG_RS18365) and IEG_RS18370.
- 13-methyl-3-oxo-tetra-decanoyl-ACP + H+ + NADPH <-> 13-methyl-3-hydroxy-tetra-decanoyl-ACP + NADP+ in the cytosol. 13-methyl-3-oxo-tetra-decanoyl-ACPNADP+ oxidoreductase (EC 1.1.1.100), encoded by IEG_RS26355 or IEG_RS14865 or IEG_RS18885 or IEG_RS01730 or IEG_RS04745 or IEG_RS05580 or IEG_RS07070.
- 13-methyl-3-hydroxy-tetra-decanoyl-ACP -> 13-methyl-trans-tetra-dec-2-enoyl-ACP + H2O in the cytosol. 13-methyl-3-hydroxy-tetra-decanoyl-ACP hydro-lyase (EC 4.2.1.59), no gene assigned.
- 13-methyl-trans-tetra-dec-2-enoyl-ACP + H+ + NADH -> 13-methyl-tetra-decanoyl-ACP + NAD+ in the cytosol. 13-methyl-trans-tetra-dec-2-enoyl-ACPNAD+ oxidoreductase (A-specific) (EC 1.3.1.9), encoded by IEG_RS18140.
- 13-methyl-tetra-decanoyl-ACP + H+ + Malonyl-[acyl-carrier protein] -> 15-methyl-3-oxo-hexa-decanoyl-ACP + acyl carrier protein + CO2 in the cytosol. 13-methyl-tetra-decanoyl-ACPmalonyl-[acyl-carrier-protein] C-acyltransferase (decarboxylating) (EC 2.3.1.41), encoded by (IEG_RS19400 or IEG_RS26385 or IEG_RS18365) and IEG_RS18370.
- 15-methyl-3-oxo-hexa-decanoyl-ACP + H+ + NADPH <-> 15-methyl-3-hydroxy-hexa-decanoyl-ACP + NADP+ in the cytosol. 15-methyl-3-oxo-hexa-decanoyl-ACPNADP+ oxidoreductase (EC 1.1.1.100), encoded by IEG_RS05580 or IEG_RS04745 or IEG_RS07070 or IEG_RS26355 or IEG_RS14865 or IEG_RS18885 or IEG_RS01730.
- 15-methyl-3-hydroxy-hexa-decanoyl-ACP -> 15-methyl-trans-hexa-dec-2-enoyl-ACP + H2O in the cytosol. 15-methyl-3-hydroxy-hexa-decanoyl-ACP hydro-lyase (EC 4.2.1.59), no gene assigned.
- 15-methyl-trans-hexa-dec-2-enoyl-ACP + H+ + NADH -> 15-methyl-hexa-decanoyl-ACP + NAD+ in the cytosol. 15-methyl-trans-hexa-dec-2-enoyl-ACPNAD+ oxidoreductase (A-specific) (EC 1.3.1.9), encoded by IEG_RS18140.
- 2-methylbutanoyl-ACP,2-methylbutyryl-ACP + H+ + Malonyl-[acyl-carrier protein] -> 4-methyl-3-oxo-hexanoyl-ACP + acyl carrier protein + CO2 in the cytosol. 4-methyl-3-oxo-hexanoyl-ACPmalonyl-[acyl-carrier-protein] C-acyltransferase (decarboxylating) (EC 2.3.1.41), encoded by IEG_RS18370 and (IEG_RS26385 or IEG_RS19400 or IEG_RS18365).
- 4-methyl-3-oxo-hexanoyl-ACP + H+ + NADPH <-> 4-methyl-3-hydroxy-hexanoyl-ACP + NADP+ in the cytosol. 4-methyl-3-oxo-hexanoyl-ACPNADP+ oxidoreductase (EC 1.1.1.100), encoded by IEG_RS01730 or IEG_RS18885 or IEG_RS14865 or IEG_RS26355 or IEG_RS07070 or IEG_RS05580 or IEG_RS04745.
- 4-methyl-3-hydroxy-hexanoyl-ACP -> 4-methyl-trans-hex-2-enoyl-ACP + H2O in the cytosol. 4-methyl-3-hydroxy-hexanoyl-ACP hydro-lyase (EC 4.2.1.59), no gene assigned.
- 4-methyl-trans-hex-2-enoyl-ACP + H+ + NADH -> 4-methyl-hexanoyl-ACP + NAD+ in the cytosol. 4-methyl-trans-hex-2-enoyl-ACPNAD+ oxidoreductase (A-specific) (EC 1.3.1.9), encoded by IEG_RS18140.
- 4-methyl-hexanoyl-ACP + H+ + Malonyl-[acyl-carrier protein] -> 6-methyl-3-oxo-octanoyl-ACP + acyl carrier protein + CO2 in the cytosol. 4-methyl-hexanoyl-ACPmalonyl-[acyl-carrier-protein] C-acyltransferase (decarboxylating) (EC 2.3.1.41), encoded by IEG_RS18370 and (IEG_RS19400 or IEG_RS26385 or IEG_RS18365).
- 6-methyl-3-oxo-octanoyl-ACP + H+ + NADPH <-> 6-methyl-3-hydroxy-octanoyl-ACP + NADP+ in the cytosol. 6-methyl-3-oxo-octanoyl-ACPNADP+ oxidoreductase (EC 1.1.1.100), encoded by IEG_RS26355 or IEG_RS18885 or IEG_RS14865 or IEG_RS01730 or IEG_RS04745 or IEG_RS05580 or IEG_RS07070.
- 6-methyl-3-hydroxy-octanoyl-ACP -> 6-methyl-trans-oct-2-enoyl-ACP + H2O in the cytosol. 6-methyl-3-hydroxy-octanoyl-ACP hydro-lyase (EC 4.2.1.59), no gene assigned.
- 6-methyl-trans-oct-2-enoyl-ACP + H+ + NADH -> 6-methyl-octanoyl-ACP + NAD+ in the cytosol. 6-methyl-trans-oct-2-enoyl-ACPNAD+ oxidoreductase (A-specific) (EC 1.3.1.9), encoded by IEG_RS18140.
- 6-methyl-octanoyl-ACP + H+ + Malonyl-[acyl-carrier protein] -> 8-methyl-3-oxo-decanoyl-ACP + acyl carrier protein + CO2 in the cytosol. 6-methyl-octanoyl-ACPmalonyl-[acyl-carrier-protein] C-acyltransferase (decarboxylating) (EC 2.3.1.41), encoded by (IEG_RS18365 or IEG_RS19400 or IEG_RS26385) and IEG_RS18370.
- 8-methyl-3-oxo-decanoyl-ACP + H+ + NADPH <-> 8-methyl-3-hydroxy-decanoyl-ACP + NADP+ in the cytosol. 8-methyl-3-oxo-decanoyl-ACPNADP+ oxidoreductase (EC 1.1.1.100), encoded by IEG_RS07070 or IEG_RS04745 or IEG_RS05580 or IEG_RS01730 or IEG_RS18885 or IEG_RS14865 or IEG_RS26355.
- 8-methyl-3-hydroxy-decanoyl-ACP -> 8-methyl-trans-dec-2-enoyl-ACP + H2O in the cytosol. 8-methyl-3-hydroxy-decanoyl-ACP hydro-lyase (EC 4.2.1.59), no gene assigned.
- 8-methyl-trans-dec-2-enoyl-ACP + H+ + NADH -> 8-methyl-decanoyl-ACP + NAD+ in the cytosol. 8-methyl-trans-dec-2-enoyl-ACPNAD+ oxidoreductase (A-specific) (EC 1.3.1.9), encoded by IEG_RS18140.
- 8-methyl-decanoyl-ACP + H+ + Malonyl-[acyl-carrier protein] -> 10-methyl-3-oxo-dodecanoyl-ACP + acyl carrier protein + CO2 in the cytosol. 8-methyl-decanoyl-ACPmalonyl-[acyl-carrier-protein] C-acyltransferase (decarboxylating) (EC 2.3.1.41), encoded by (IEG_RS26385 or IEG_RS19400 or IEG_RS18365) and IEG_RS18370.
- 10-methyl-3-oxo-dodecanoyl-ACP + H+ + NADPH <-> 10-methyl-3-hydroxy-dodecanoyl-ACP + NADP+ in the cytosol. 10-methyl-3-oxo-dodecanoyl-ACPNADP+ oxidoreductase (EC 1.1.1.100), encoded by IEG_RS07070 or IEG_RS05580 or IEG_RS04745 or IEG_RS01730 or IEG_RS14865 or IEG_RS18885 or IEG_RS26355.
- 10-methyl-3-hydroxy-dodecanoyl-ACP -> 10-methyl-trans-dodec-2-enoyl-ACP + H2O in the cytosol. 10-methyl-3-hydroxy-dodecanoyl-ACP hydro-lyase (EC 4.2.1.59), no gene assigned.
- 10-methyl-trans-dodec-2-enoyl-ACP + H+ + NADH -> 10-methyl-dodecanoyl-ACP + NAD+ in the cytosol. 10-methyl-trans-dodec-2-enoyl-ACPNAD+ oxidoreductase (A-specific) (EC 1.3.1.9), encoded by IEG_RS18140.
- 10-methyl-dodecanoyl-ACP + H+ + Malonyl-[acyl-carrier protein] -> 12-methyl-3-oxo-tetra-decanoyl-ACP + acyl carrier protein + CO2 in the cytosol. 10-methyl-dodecanoyl-ACPmalonyl-[acyl-carrier-protein] C-acyltransferase (decarboxylating) (EC 2.3.1.41), encoded by (IEG_RS26385 or IEG_RS19400 or IEG_RS18365) and IEG_RS18370.
- 12-methyl-3-oxo-tetra-decanoyl-ACP + H+ + NADPH <-> 12-methyl-3-hydroxy-tetra-decanoyl-ACP + NADP+ in the cytosol. 12-methyl-3-oxo-tetra-decanoyl-ACPNADP+ oxidoreductase (EC 1.1.1.100), encoded by IEG_RS05580 or IEG_RS04745 or IEG_RS07070 or IEG_RS26355 or IEG_RS01730 or IEG_RS14865 or IEG_RS18885.
- 12-methyl-3-hydroxy-tetra-decanoyl-ACP -> 12-methyl-trans-tetra-dec-2-enoyl-ACP + H2O in the cytosol. 12-methyl-3-hydroxy-tetra-decanoyl-ACP hydro-lyase (EC 4.2.1.59), no gene assigned.
- 12-methyl-trans-tetra-dec-2-enoyl-ACP + H+ + NADH -> 12-methyl-tetra-decanoyl-ACP + NAD+ in the cytosol. 12-methyl-trans-tetra-dec-2-enoyl-ACPNAD+ oxidoreductase (A-specific) (EC 1.3.1.9), encoded by IEG_RS18140.
- 12-methyl-tetra-decanoyl-ACP + H+ + Malonyl-[acyl-carrier protein] -> 14-methyl-3-oxo-hexa-decanoyl-ACP + acyl carrier protein + CO2 in the cytosol. 12-methyl-tetra-decanoyl-ACPmalonyl-[acyl-carrier-protein] C-acyltransferase (decarboxylating) (EC 2.3.1.41), encoded by IEG_RS18370 and (IEG_RS18365 or IEG_RS26385 or IEG_RS19400).
- 14-methyl-3-oxo-hexa-decanoyl-ACP + H+ + NADPH <-> 14-methyl-3-hydroxy-hexa-decanoyl-ACP + NADP+ in the cytosol. 14-methyl-3-oxo-hexa-decanoyl-ACPNADP+ oxidoreductase (EC 1.1.1.100), encoded by IEG_RS26355 or IEG_RS01730 or IEG_RS14865 or IEG_RS18885 or IEG_RS04745 or IEG_RS05580 or IEG_RS07070.
- 14-methyl-3-hydroxy-hexa-decanoyl-ACP -> 14-methyl-trans-hexa-dec-2-enoyl-ACP + H2O in the cytosol. 14-methyl-3-hydroxy-hexa-decanoyl-ACP hydro-lyase (EC 4.2.1.59), no gene assigned.
- 14-methyl-trans-hexa-dec-2-enoyl-ACP + H+ + NADH -> 14-methyl-hexa-decanoyl-ACP + NAD+ in the cytosol. 14-methyl-trans-hexa-dec-2-enoyl-ACPNAD+ oxidoreductase (A-specific) (EC 1.3.1.9), encoded by IEG_RS18140.
- 10-methyl-trans-undec-2-enoyl-ACP + H+ + NADH -> 10-methyl-undecanoyl-ACP + NAD+ in the cytosol. 10-methyl-trans-undec-2-enoyl-ACPNAD+ oxidoreductase (A-specific) (EC 1.3.1.9), encoded by IEG_RS18140.
- 10-methyl-undecanoyl-ACP + H+ + Malonyl-[acyl-carrier protein] -> 12-methyl-3-oxo-tridecanoyl-ACP + acyl carrier protein + CO2 in the cytosol. 10-methyl-undecanoyl-ACPmalonyl-[acyl-carrier-protein] C-acyltransferase (decarboxylating) (EC 2.3.1.41), encoded by IEG_RS18370 and (IEG_RS26385 or IEG_RS19400 or IEG_RS18365).
- 12-methyl-3-oxo-tridecanoyl-ACP + H+ + NADPH <-> 12-methyl-3-hydroxy-tridecanoyl-ACP + NADP+ in the cytosol. 12-methyl-3-oxo-tridecanoyl-ACPNADP+ oxidoreductase (EC 1.1.1.100), encoded by IEG_RS07070 or IEG_RS04745 or IEG_RS05580 or IEG_RS01730 or IEG_RS18885 or IEG_RS14865 or IEG_RS26355.
- 12-methyl-trans-tridec-2-enoyl-ACP + H+ + NADH -> 12-methyl-tridecanoyl-ACP + NAD+ in the cytosol. 12-methyl-trans-tridec-2-enoyl-ACPNAD+ oxidoreductase (A-specific) (EC 1.3.1.9), encoded by IEG_RS18140.
- 12-methyl-tridecanoyl-ACP + H+ + Malonyl-[acyl-carrier protein] -> 14-methyl-3-oxo-pentadecanoyl-ACP + acyl carrier protein + CO2 in the cytosol. 12-methyl-tridecanoyl-ACPmalonyl-[acyl-carrier-protein] C-acyltransferase (decarboxylating) (EC 2.3.1.41), encoded by (IEG_RS18365 or IEG_RS26385 or IEG_RS19400) and IEG_RS18370.
- 14-methyl-3-oxo-pentadecanoyl-ACP + H+ + NADPH <-> 14-methyl-3-hydroxy-pentadecanoyl-ACP + NADP+ in the cytosol. 14-methyl-3-oxo-pentadecanoyl-ACPNADP+ oxidoreductase (EC 1.1.1.100), encoded by IEG_RS14865 or IEG_RS18885 or IEG_RS01730 or IEG_RS26355 or IEG_RS07070 or IEG_RS05580 or IEG_RS04745.
- 14-methyl-trans-pentadec-2-enoyl-ACP + H+ + NADH -> 14-methyl-pentadecanoyl-ACP + NAD+ in the cytosol. 14-methyl-trans-pentadec-2-enoyl-ACPNAD+ oxidoreductase (A-specific) (EC 1.3.1.9), encoded by IEG_RS18140.
- 4-methyl-trans-pent-2-enoyl-ACP + H+ + NADH -> 4-methyl-pentanoyl-ACP + NAD+ in the cytosol. 4-methyl-trans-pent-2-enoyl-ACPNAD+ oxidoreductase (A-specific) (EC 1.3.1.9), encoded by IEG_RS18140.
- 4-methyl-pentanoyl-ACP + H+ + Malonyl-[acyl-carrier protein] -> 6-methyl-3-oxo-heptanoyl-ACP + acyl carrier protein + CO2 in the cytosol. 4-methyl-pentanoyl-ACPmalonyl-[acyl-carrier-protein] C-acyltransferase (decarboxylating) (EC 2.3.1.41), encoded by (IEG_RS19400 or IEG_RS26385 or IEG_RS18365) and IEG_RS18370.
- 6-methyl-3-oxo-heptanoyl-ACP + H+ + NADPH <-> 6-methyl-3-hydroxy-heptanoyl-ACP + NADP+ in the cytosol. 6-methyl-3-oxo-heptanoyl-ACPNADP+ oxidoreductase (EC 1.1.1.100), encoded by IEG_RS04745 or IEG_RS05580 or IEG_RS07070 or IEG_RS26355 or IEG_RS01730 or IEG_RS14865 or IEG_RS18885.
- 6-methyl-trans-hept-2-enoyl-ACP + H+ + NADH -> 6-methyl-heptanoyl-ACP + NAD+ in the cytosol. 6-methyl-trans-hept-2-enoyl-ACPNAD+ oxidoreductase (A-specific) (EC 1.3.1.9), encoded by IEG_RS18140.
- 6-methyl-heptanoyl-ACP + H+ + Malonyl-[acyl-carrier protein] -> 8-methyl-3-oxo-nonanoyl-ACP + acyl carrier protein + CO2 in the cytosol. 6-methyl-heptanoyl-ACPmalonyl-[acyl-carrier-protein] C-acyltransferase (decarboxylating) (EC 2.3.1.41), encoded by (IEG_RS18365 or IEG_RS26385 or IEG_RS19400) and IEG_RS18370.
- 8-methyl-3-oxo-nonanoyl-ACP + H+ + NADPH <-> 8-methyl-3-hydroxy-nonanoyl-ACP + NADP+ in the cytosol. 8-methyl-3-oxo-nonanoyl-ACPNADP+ oxidoreductase (EC 1.1.1.100), encoded by IEG_RS14865 or IEG_RS18885 or IEG_RS01730 or IEG_RS26355 or IEG_RS07070 or IEG_RS05580 or IEG_RS04745.
- 8-methyl-trans-non-2-enoyl-ACP + H+ + NADH -> 8-methyl-nonanoyl-ACP + NAD+ in the cytosol. 8-methyl-trans-non-2-enoyl-ACPNAD+ oxidoreductase (A-specific) (EC 1.3.1.9), encoded by IEG_RS18140.
- 8-methyl-nonanoyl-ACP + H+ + Malonyl-[acyl-carrier protein] -> 10-methyl-3-oxo-undecanoyl-ACP + acyl carrier protein + CO2 in the cytosol. 8-methyl-nonanoyl-ACPmalonyl-[acyl-carrier-protein] C-acyltransferase (decarboxylating) (EC 2.3.1.41), encoded by (IEG_RS18365 or IEG_RS19400 or IEG_RS26385) and IEG_RS18370.
- 10-methyl-3-oxo-undecanoyl-ACP + H+ + NADPH <-> 10-methyl-3-hydroxy-undecanoyl-ACP + NADP+ in the cytosol. 10-methyl-3-oxo-undecanoyl-ACPNADP+ oxidoreductase (EC 1.1.1.100), encoded by IEG_RS07070 or IEG_RS05580 or IEG_RS04745 or IEG_RS18885 or IEG_RS14865 or IEG_RS01730 or IEG_RS26355.
- 2-Methylprop-2-enoyl-CoA + H2O -> (S)-3-Hydroxyisobutyryl-CoA in the cytosol. 3-hydroxyacyl-CoA dehydratase (3-hydroxyisobutyryl-CoA) (EC 4.2.1.17), encoded by WP_000914181.1 or IEG_RS02245 or WP_000454179.1 or WP_000911292.1 or WP_000025015.1.
- (R)-3-hydroxybutanoyl-CoA(4-) <-> crotonoyl-CoA(4-) + H2O in the cytosol. 3-hydroxyacyl-CoA ((R)-3-hydroxybutanoyl-CoA) (EC 4.2.1.55), encoded by WP_001067916.1 or IEG_RS19800 or WP_000939793.1 or IEG_RS17705.
- (S)-3-hydroxybutanoyl-CoA(4-) <-> crotonoyl-CoA(4-) + H2O in the cytosol. 3-hydroxyacyl-CoA dehydratase (3-hydroxybutanoyl-CoA) (EC 4.2.1.17), encoded by WP_000025015.1 or WP_000911292.1 or WP_000454179.1 or IEG_RS02245 or WP_000914181.1.
- 2-methylcrotonoyl-CoA(4-) + H2O <-> (2S,3S)-3-hydroxy-2-methylbutanoyl-CoA(4-) in the cytosol. 2-Methylprop-2-enoyl-CoA (2-Methylbut-2-enoyl-CoA) (EC 4.2.1.17), encoded by (WP_000914181.1 or IEG_RS02245 or WP_000454179.1 or WP_000911292.1 or WP_000025015.1) or IEG_RS23285.
- (2S,3S)-3-hydroxy-2-methylbutanoyl-CoA(4-) + NAD+ <-> 2-methylacetoacetyl-CoA(4-) + H+ + NADH in the cytosol. 3-hydroxyacyl-CoA dehydrogenase (2-Methylacetoacetyl-CoA) (EC 1.1.1.35), encoded by ((IEG_RS23285 or WP_000486376.1) and IEG_RS23285) or (IEG_RS23285 or WP_000486376.1).
- ATP + CoA + tetradecanoate (n-C14:0) -> AMP + Diphosphate + Tetradecanoyl-CoA (n-C14:0CoA) in the cytosol. Fatty-Acid- Coenzyme A Ligase (Tetradecanoate) (EC 6.2.1.3), encoded by WP_001055203.1 or WP_000414742.1 or IEG_RS19840 or WP_000980207.1 or IEG_RS06685 or IEG_RS07780 or IEG_RS18745 or IEG_RS02235 or IEG_RS10995 or WP_000282000.1.
- ATP + CoA + Hexadecanoate (n-C16:0) -> AMP + Palmitoyl-CoA (n-C16:0CoA) + Diphosphate in the cytosol. C160 Fatty Acid Activation (EC 6.2.1.3), encoded by (WP_000414742.1 or WP_001055203.1 or WP_000980207.1 or IEG_RS19840 or IEG_RS06685 or IEG_RS07780 or IEG_RS18745 or IEG_RS02235 or IEG_RS10995 or WP_000282000.1) or IEG_RS12200.
- ATP + CoA + Hexadecenoate (n-C16:1) <-> AMP + Hexadecenoyl-CoA (n-C16:1CoA) + Diphosphate in the cytosol. Fatty-Acid- Coenzyme A Ligase (Hexadecenoate), encoded by WP_000282000.1 or IEG_RS02235 or IEG_RS18745 or IEG_RS10995 or IEG_RS19840 or WP_000980207.1 or WP_000414742.1 or WP_001055203.1 or IEG_RS07780 or IEG_RS06685.
- ATP + CoA + octadecanoate (n-C18:0) -> AMP + Diphosphate + Stearoyl-CoA (n-C18:0CoA) in the cytosol. C180 Fatty Acid Activation (EC 6.2.1.3), encoded by IEG_RS18745 or IEG_RS02235 or IEG_RS10995 or WP_000282000.1 or WP_000414742.1 or WP_001055203.1 or IEG_RS19840 or WP_000980207.1 or IEG_RS06685 or IEG_RS07780.
- ATP + CoA + octadecenoate (n-C18:1) -> AMP + Octadecenoyl-CoA (n-C18:1CoA) + Diphosphate in the cytosol. C181 Fatty Acid Activation (EC 6.2.1.3), encoded by IEG_RS18745 or IEG_RS02235 or IEG_RS10995 or WP_000282000.1 or WP_000414742.1 or WP_001055203.1 or WP_000980207.1 or IEG_RS19840 or IEG_RS06685 or IEG_RS07780.
- ATP + CoA + Fatty acid (Anteiso-C15:0) <-> fa4coa,Anteiso-C15:0 CoA Anteisopentadecanoyl-CoA + AMP + Diphosphate in the cytosol. fatty-acid--CoA ligase (ANTEISO15) (EC 6.2.1.3), encoded by IEG_RS07780 or IEG_RS06685 or IEG_RS19840 or WP_000980207.1 or WP_001055203.1 or WP_000414742.1 or WP_000282000.1 or IEG_RS10995 or IEG_RS02235 or IEG_RS18745.
- ATP + CoA + Fatty acid (Anteiso-C17:0) <-> fa12coa,Anteiso-C17:0 CoA Anteisoheptadecanoyl-CoA + AMP + Diphosphate in the cytosol. fatty-acid--CoA ligase (ANTEISO17) (EC 6.2.1.3), encoded by IEG_RS10995 or IEG_RS18745 or IEG_RS02235 or WP_000282000.1 or IEG_RS06685 or IEG_RS07780 or WP_001055203.1 or WP_000414742.1 or WP_000980207.1 or IEG_RS19840.
- ATP + CoA + Fatty acid (Iso-C14:0) <-> AMP + fa1coa,Iso-C14:0 CoA Isotetradecanoyl-CoA + Diphosphate in the cytosol. fatty-acid--CoA ligase (ISO14) (EC 6.2.1.3), encoded by IEG_RS19840 or WP_000980207.1 or WP_000414742.1 or WP_001055203.1 or IEG_RS07780 or IEG_RS06685 or WP_000282000.1 or IEG_RS02235 or IEG_RS18745 or IEG_RS10995.
- ATP + CoA + Fatty acid (Iso-C15:0) <-> AMP + fa3coa,Iso-C15:0 CoA Isopentadecanoyl-CoA + Diphosphate in the cytosol. fatty-acid--CoA ligase (ISO15) (EC 6.2.1.3), encoded by IEG_RS10995 or IEG_RS02235 or IEG_RS18745 or WP_000282000.1 or IEG_RS07780 or IEG_RS06685 or IEG_RS19840 or WP_000980207.1 or WP_000414742.1 or WP_001055203.1.
- ATP + CoA + Fatty acid (iso-C16:0) <-> AMP + fa6coa,Iso-C16:0 CoA Isohexadecanoyl-CoA + Diphosphate in the cytosol. fatty-acid--CoA ligase (ISO16) (EC 6.2.1.3), encoded by IEG_RS06685 or IEG_RS07780 or WP_001055203.1 or WP_000414742.1 or WP_000980207.1 or IEG_RS19840 or WP_000282000.1 or IEG_RS10995 or IEG_RS18745 or IEG_RS02235.
- ATP + CoA + Fatty acid (Iso-C17:0) <-> AMP + fa11coa, Iso-C17:0 CoA Isoheptadecanoyl-CoA + Diphosphate in the cytosol. fatty-acid--CoA ligase (ISO17) (EC 6.2.1.3), encoded by WP_000282000.1 or IEG_RS10995 or IEG_RS02235 or IEG_RS18745 or IEG_RS07780 or IEG_RS06685 or WP_000980207.1 or IEG_RS19840 or WP_000414742.1 or WP_001055203.1.
- Acetoacetyl-CoA + H+ + NADH <-> (S)-3-hydroxybutanoyl-CoA(4-) + NAD+ in the cytosol. 3-hydroxyacyl-CoA dehydrogenase (acetoacetyl-CoA) (EC 1.1.1.35), encoded by (IEG_RS23285 and (IEG_RS23285 or WP_000486376.1)) or (IEG_RS23285 or WP_000486376.1).
- 3-Oxohexanoyl-CoA + H+ + NADH <-> (S)-3-Hydroxyhexanoyl-CoA + NAD+ in the cytosol. 3-hydroxyacyl-CoA dehydrogenase (3-oxohexanoyl-CoA) (EC 1.1.1.35), encoded by ((IEG_RS23285 or WP_000486376.1) and IEG_RS23285) or (WP_000486376.1 or IEG_RS23285).
- 3-Oxooctanoyl-CoA + H+ + NADH <-> (S)-3-Hydroxyoctanoyl-CoA + NAD+ in the cytosol. 3-hydroxyacyl-CoA dehydrogenase (3-oxooctanoyl-CoA) (EC 1.1.1.35), encoded by (IEG_RS23285 and (WP_000486376.1 or IEG_RS23285)) or (IEG_RS23285 or WP_000486376.1).
- (S)-3-Hydroxyoctanoyl-CoA <-> H2O + trans-Oct-2-enoyl-CoA in the cytosol. 3-hydroxyacyl-CoA dehydratase (3-hydroxyoctanoyl-CoA) (EC 4.2.1.17), encoded by WP_000025015.1 or WP_000914181.1 or WP_000911292.1 or WP_000454179.1 or IEG_RS02245.
- 3-Oxodecanoyl-CoA + H+ + NADH <-> (S)-3-Hydroxydecanoyl-CoA + NAD+ in the cytosol. 3-hydroxyacyl-CoA dehydrogenase (3-oxodecanoyl-CoA) (EC 1.1.1.35), encoded by (IEG_RS23285 and (WP_000486376.1 or IEG_RS23285)) or (WP_000486376.1 or IEG_RS23285).
- (S)-3-Hydroxydecanoyl-CoA <-> trans-Dec-2-enoyl-CoA + H2O in the cytosol. 3-hydroxyacyl-CoA dehydratase (3-hydroxydecanoyl-CoA) (EC 4.2.1.17), encoded by WP_000914181.1 or IEG_RS02245 or WP_000454179.1 or WP_000911292.1 or WP_000025015.1.
- 3-Oxododecanoyl-CoA + H+ + NADH <-> (S)-3-Hydroxydodecanoyl-CoA + NAD+ in the cytosol. 3-hydroxyacyl-CoA dehydrogenase (3-oxododecanoyl-CoA) (EC 1.1.1.35), encoded by ((IEG_RS23285 or WP_000486376.1) and IEG_RS23285) or (WP_000486376.1 or IEG_RS23285).
- (S)-3-Hydroxydodecanoyl-CoA <-> trans-Dodec-2-enoyl-CoA + H2O in the cytosol. 3-hydroxyacyl-CoA dehydratase (3-hydroxydodecanoyl-CoA) (EC 4.2.1.17), encoded by WP_000454179.1 or IEG_RS02245 or WP_000911292.1 or WP_000914181.1 or WP_000025015.1.
- 3-Oxotetradecanoyl-CoA + H+ + NADH <-> (S)-3-Hydroxytetradecanoyl-CoA + NAD+ in the cytosol. 3-hydroxyacyl-CoA dehydrogenase (3-oxotetradecanoyl-CoA) (EC 1.1.1.35), encoded by ((WP_000486376.1 or IEG_RS23285) and IEG_RS23285) or (WP_000486376.1 or IEG_RS23285).
- (S)-3-Hydroxytetradecanoyl-CoA <-> H2O + trans-Tetradec-2-enoyl-CoA in the cytosol. 3-hydroxyacyl-CoA dehydratase (3-hydroxytetradecanoyl-CoA) (EC 4.2.1.17), encoded by WP_000454179.1 or IEG_RS02245 or WP_000911292.1 or WP_000914181.1 or WP_000025015.1.
- 3-oxopalmitoyl-CoA(4-) + H+ + NADH <-> (S)-3-Hydroxyhexadecanoyl-CoA + NAD+ in the cytosol. 3-hydroxyacyl-CoA dehydrogenase (3-oxohexadecanoyl-CoA) (EC 1.1.1.35), encoded by ((IEG_RS23285 or WP_000486376.1) and IEG_RS23285) or (WP_000486376.1 or IEG_RS23285).
- (S)-3-Hydroxyhexadecanoyl-CoA <-> H2O + trans-Hexadec-2-enoyl-CoA in the cytosol. 3-hydroxyacyl-CoA dehydratase (3-hydroxyhexadecanoyl-CoA) (EC 4.2.1.17), encoded by WP_000911292.1 or WP_000454179.1 or IEG_RS02245 or WP_000914181.1 or WP_000025015.1.
- (3S)-3-Hydroxyadipyl-CoA + NAD+ -> H+ + NADH + 3-Oxoadipyl-CoA in the cytosol. 3-hydroxyadipyl-CoA dehydrogenase (NADH) (EC 1.1.1.35), encoded by (IEG_RS23285 and (WP_000486376.1 or IEG_RS23285)) or (WP_000486376.1 or IEG_RS23285).
- Acetyl-ACP + H+ + Malonyl-[acyl-carrier protein] -> acyl carrier protein + Acetoacetyl-ACP + CO2 in the cytosol. beta-ketoacyl-ACP synthase (EC 2.3.1.41), encoded by (IEG_RS18365 or IEG_RS26385 or IEG_RS19400) and IEG_RS18370.
- Acetoacetyl-ACP + H+ + NADPH <-> (3R)-3-Hydroxyacyl-[acyl-carrier protein] + NADP+ in the cytosol. 3-oxoacyl-[acyl-carrier-protein] reductase (n-C4:0) (EC 1.1.1.100), encoded by IEG_RS04745 or IEG_RS05580 or IEG_RS07070 or IEG_RS26355 or IEG_RS01730 or IEG_RS18885 or IEG_RS14865.
- (3R)-3-Hydroxyacyl-[acyl-carrier protein] -> But-2-enoyl-[acyl-carrier protein] + H2O in the cytosol. 3-hydroxyacyl-[acyl-carrier-protein] dehydratase (n-C4:0) (EC 4.2.1.59), no gene assigned.
- But-2-enoyl-[acyl-carrier protein] + H+ + NADH -> Butyryl-ACP (n-C4:0ACP) + NAD+ in the cytosol. enoyl-[acyl-carrier-protein] reductase (NADH) (n-C4:0) (EC 1.3.1.9), encoded by IEG_RS18140.
- Butyryl-ACP (n-C4:0ACP) + H+ + Malonyl-[acyl-carrier protein] -> 3-Oxohexanoyl-[acyl-carrier protein] + acyl carrier protein + CO2 in the cytosol. 3-oxoacyl-[acyl-carrier-protein] synthase (n-C6:0) (EC 2.3.1.41), encoded by IEG_RS18370 and (IEG_RS18365 or IEG_RS19400 or IEG_RS26385).
- 3-Oxohexanoyl-[acyl-carrier protein] + H+ + NADPH <-> (R)-3-Hydroxyhexanoyl-[acyl-carrier protein] + NADP+ in the cytosol. 3-oxoacyl-[acyl-carrier-protein] reductase (n-C6:0) (EC 1.1.1.100), encoded by IEG_RS07070 or IEG_RS04745 or IEG_RS05580 or IEG_RS14865 or IEG_RS18885 or IEG_RS01730 or IEG_RS26355.
- (R)-3-Hydroxyhexanoyl-[acyl-carrier protein] -> H2O + trans-Hex-2-enoyl-[acyl-carrier protein] in the cytosol. 3-hydroxyacyl-[acyl-carrier-protein] dehydratase (n-C6:0) (EC 4.2.1.59), no gene assigned.
- H+ + NADH + trans-Hex-2-enoyl-[acyl-carrier protein] -> Hexanoyl-ACP (n-C6:0ACP) + NAD+ in the cytosol. enoyl-[acyl-carrier-protein] reductase (NADH) (n-C6:0) (EC 1.3.1.9), encoded by IEG_RS18140.
- H+ + Hexanoyl-ACP (n-C6:0ACP) + Malonyl-[acyl-carrier protein] -> 3-Oxooctanoyl-[acyl-carrier protein] + acyl carrier protein + CO2 in the cytosol. 3-oxoacyl-[acyl-carrier-protein] synthase (n-C8:0) (EC 2.3.1.41), encoded by (IEG_RS18365 or IEG_RS26385 or IEG_RS19400) and IEG_RS18370.
- 3-Oxooctanoyl-[acyl-carrier protein] + H+ + NADPH <-> (R)-3-Hydroxyoctanoyl-[acyl-carrier protein] + NADP+ in the cytosol. 3-oxoacyl-[acyl-carrier-protein] reductase (n-C8:0) (EC 1.1.1.100), encoded by IEG_RS26355 or IEG_RS01730 or IEG_RS18885 or IEG_RS14865 or IEG_RS05580 or IEG_RS04745 or IEG_RS07070.
- (R)-3-Hydroxyoctanoyl-[acyl-carrier protein] -> H2O + trans-Oct-2-enoyl-[acyl-carrier protein] in the cytosol. 3-hydroxyacyl-[acyl-carrier-protein] dehydratase (n-C8:0) (EC 4.2.1.59), no gene assigned.
- H+ + NADH + trans-Oct-2-enoyl-[acyl-carrier protein] -> NAD+ + Octanoyl-ACP (n-C8:0ACP) in the cytosol. enoyl-[acyl-carrier-protein] reductase (NADH) (n-C8:0) (EC 1.3.1.9), encoded by IEG_RS18140.
- H+ + Malonyl-[acyl-carrier protein] + Octanoyl-ACP (n-C8:0ACP) -> 3-Oxodecanoyl-[acyl-carrier protein] + acyl carrier protein + CO2 in the cytosol. 3-oxoacyl-[acyl-carrier-protein] synthase (n-C10:0) (EC 2.3.1.41), encoded by IEG_RS18370 and (IEG_RS26385 or IEG_RS19400 or IEG_RS18365).
- 3-Oxodecanoyl-[acyl-carrier protein] + H+ + NADPH <-> (R)-3-Hydroxydecanoyl-[acyl-carrier protein] + NADP+ in the cytosol. 3-oxoacyl-[acyl-carrier-protein] reductase (n-C10:0) (EC 1.1.1.100), encoded by IEG_RS07070 or IEG_RS04745 or IEG_RS05580 or IEG_RS01730 or IEG_RS18885 or IEG_RS14865 or IEG_RS26355.
- (R)-3-Hydroxydecanoyl-[acyl-carrier protein] -> H2O + trans-Dec-2-enoyl-[acyl-carrier protein] in the cytosol. 3-hydroxyacyl-[acyl-carrier-protein] dehydratase (n-C10:0) (EC 4.2.1.59), no gene assigned.
- H+ + NADH + trans-Dec-2-enoyl-[acyl-carrier protein] -> Decanoyl-ACP (n-C10:0ACP) + NAD+ in the cytosol. enoyl-[acyl-carrier-protein] reductase (NADH) (n-C10:0) (EC 1.3.1.9), encoded by IEG_RS18140.
- Decanoyl-ACP (n-C10:0ACP) + H+ + Malonyl-[acyl-carrier protein] -> 3-Oxododecanoyl-[acyl-carrier protein] + acyl carrier protein + CO2 in the cytosol. 3-oxoacyl-[acyl-carrier-protein] synthase (n-C12:0) (EC 2.3.1.41), encoded by (IEG_RS18365 or IEG_RS19400 or IEG_RS26385) and IEG_RS18370.
- 3-Oxododecanoyl-[acyl-carrier protein] + H+ + NADPH <-> (R)-3-Hydroxydodecanoyl-[acyl-carrier protein] + NADP+ in the cytosol. 3-oxoacyl-[acyl-carrier-protein] reductase (n-C12:0) (EC 1.1.1.100), encoded by IEG_RS05580 or IEG_RS04745 or IEG_RS07070 or IEG_RS26355 or IEG_RS18885 or IEG_RS14865 or IEG_RS01730.
- (R)-3-Hydroxydodecanoyl-[acyl-carrier protein] -> H2O + trans-Dodec-2-enoyl-[acyl-carrier protein] in the cytosol. 3-hydroxyacyl-[acyl-carrier-protein] dehydratase (n-C12:0) (EC 4.2.1.59), no gene assigned.
- H+ + NADH + trans-Dodec-2-enoyl-[acyl-carrier protein] -> Dodecanoyl-ACP (n-C12:0ACP) + NAD+ in the cytosol. enoyl-[acyl-carrier-protein] reductase (NADH) (n-C12:0) (EC 1.3.1.9), encoded by IEG_RS18140.
- Dodecanoyl-ACP (n-C12:0ACP) + H+ + Malonyl-[acyl-carrier protein] -> 3-Oxotetradecanoyl-[acyl-carrier protein] + acyl carrier protein + CO2 in the cytosol. 3-oxoacyl-[acyl-carrier-protein] synthase (n-C14:0) (EC 2.3.1.41), encoded by (IEG_RS18365 or IEG_RS26385 or IEG_RS19400) and IEG_RS18370.
- 3-Oxotetradecanoyl-[acyl-carrier protein] + H+ + NADPH <-> (R)-3-Hydroxytetradecanoyl-[acyl-carrier protein] + NADP+ in the cytosol. 3-oxoacyl-[acyl-carrier-protein] reductase (n-C14:0) (EC 1.1.1.100), encoded by IEG_RS26355 or IEG_RS18885 or IEG_RS14865 or IEG_RS01730 or IEG_RS05580 or IEG_RS04745 or IEG_RS07070.
- (R)-3-Hydroxytetradecanoyl-[acyl-carrier protein] -> H2O + trans-Tetradec-2-enoyl-[acyl-carrier protein] in the cytosol. 3-hydroxyacyl-[acyl-carrier-protein] dehydratase (n-C14:0) (EC 4.2.1.59), no gene assigned.
- H+ + NADH + trans-Tetradec-2-enoyl-[acyl-carrier protein] -> Myristoyl-ACP (n-C14:0ACP) + NAD+ in the cytosol. enoyl-[acyl-carrier-protein] reductase (NADH) (n-C14:0) (EC 1.3.1.9), encoded by IEG_RS18140.
- H+ + Malonyl-[acyl-carrier protein] + Myristoyl-ACP (n-C14:0ACP) -> 3-Oxohexadecanoyl-[acyl-carrier protein] + acyl carrier protein + CO2 in the cytosol. 3-oxoacyl-[acyl-carrier-protein] synthase (n-C16:0) (EC 2.3.1.41), encoded by (IEG_RS18365 or IEG_RS26385 or IEG_RS19400) and IEG_RS18370.
- 3-Oxohexadecanoyl-[acyl-carrier protein] + H+ + NADPH <-> R-3-hydroxypalmitoyl-[acyl-carrier protein] + NADP+ in the cytosol. 3-oxoacyl-[acyl-carrier-protein] reductase (n-C16:0) (EC 1.1.1.100), encoded by IEG_RS01730 or IEG_RS18885 or IEG_RS14865 or IEG_RS26355 or IEG_RS07070 or IEG_RS05580 or IEG_RS04745.
- R-3-hydroxypalmitoyl-[acyl-carrier protein] -> H2O + trans-Hexadec-2-enoyl-[acyl-carrier protein] in the cytosol. 3-hydroxyacyl-[acyl-carrier-protein] dehydratase (n-C16:0) (EC 4.2.1.59), no gene assigned.
- H+ + NADH + trans-Hexadec-2-enoyl-[acyl-carrier protein] -> NAD+ + Palmitoyl-ACP (n-C16:0ACP) in the cytosol. enoyl-[acyl-carrier-protein] reductase (NADH) (n-C16:0) (EC 1.3.1.9), encoded by IEG_RS18140.
- H+ + Malonyl-[acyl-carrier protein] + Palmitoyl-ACP (n-C16:0ACP) -> 3-Oxooctadecanoyl-[acyl-carrier protein] + acyl carrier protein + CO2 in the cytosol. 3-oxoacyl-[acyl-carrier-protein] synthase (n-C18:0) (EC 2.3.1.41), encoded by IEG_RS18370 and (IEG_RS18365 or IEG_RS26385 or IEG_RS19400).
- 3-Oxooctadecanoyl-[acyl-carrier protein] + H+ + NADPH <-> (R)-3-Hydroxyoctadecanoyl-[acyl-carrier protein] + NADP+ in the cytosol. 3-oxoacyl-[acyl-carrier-protein] reductase (n-C18:0) (EC 1.1.1.100), encoded by IEG_RS05580 or IEG_RS04745 or IEG_RS07070 or IEG_RS26355 or IEG_RS01730 or IEG_RS18885 or IEG_RS14865.
- (R)-3-Hydroxyoctadecanoyl-[acyl-carrier protein] -> H2O + trans-octadec-2-enoyl-[acyl-carrier protein] in the cytosol. 3-hydroxyacyl-[acyl-carrier-protein] dehydratase (n-C18:0) (EC 4.2.1.59), no gene assigned.
- H+ + NADH + trans-octadec-2-enoyl-[acyl-carrier protein] -> NAD+ + Octadecanoyl-ACP (n-C18:0ACP) in the cytosol. enoyl-[acyl-carrier-protein] reductase (NADH) (n-C18:0) (EC 1.3.1.9), encoded by IEG_RS18140.

Genes: IEG_RS07070, IEG_RS04745, IEG_RS05580, IEG_RS01730, IEG_RS18885, IEG_RS14865, IEG_RS26355, IEG_RS18370, IEG_RS26385, IEG_RS19400, IEG_RS18365, IEG_RS18140, WP_000025015.1, WP_000911292.1, WP_000454179.1, IEG_RS02245, WP_000914181.1, WP_001067916.1, IEG_RS19800, WP_000939793.1, IEG_RS17705, IEG_RS23285, WP_001055203.1, WP_000414742.1, IEG_RS19840, WP_000980207.1, IEG_RS06685, IEG_RS07780, IEG_RS18745, IEG_RS02235, IEG_RS10995, WP_000282000.1, IEG_RS12200, WP_000486376.1

Subsystem: Fatty acid synthesis